One subsystem of AGORA2 Kluyvera intermedia NBRC 102594 ATCC 33110, a genome-scale metabolic model of Kluyvera intermedia NBRC 102594 ATCC 33110, version 2.01: 19 reactions and 17 genes.
Reactions are grouped by the subsystem they have in other AGORA2 strains.

1. Amylomaltase (maltotriose), EC 2.4.1.25
   Maltose + maltotriose -> D-glucose + Maltotetraose  (cytoplasm)
   Genes: KIN01S_RS09300

2. beta-glucosidase (methyl-alpha-D-glucoside), EC 3.2.1.21
   H2O + alpha-Methyl-D-glucoside <-> D-glucose + methanol  (cytoplasm)
   Genes: KIN01S_RS20030 or KIN01S_RS12860 or KIN01S_RS19225 or KIN01S_RS06535

3. beta-glucosidase, EC 3.2.1.21
   H2O + beta-Methylglucoside <-> D-glucose + methanol  (cytoplasm)
   Genes: KIN01S_RS20030 or KIN01S_RS19225 or KIN01S_RS06535 or KIN01S_RS12860

4. Amylomaltase (maltotetraose), EC 2.4.1.25
   Maltose + Maltotetraose -> D-glucose + maltopentaose  (cytoplasm)
   Genes: KIN01S_RS09300

5. Amylomaltase (maltopentaose), EC 2.4.1.25
   Maltose + maltopentaose -> D-glucose + Maltohexaose  (cytoplasm)
   Genes: KIN01S_RS09300

6. Amylomaltase (maltohexaose), EC 2.4.1.25
   Maltose + Maltohexaose -> D-glucose + maltoheptaose  (cytoplasm)
   Genes: KIN01S_RS09300

7. Maltodextrin phosphorylase (maltoheptaose), EC 2.4.1.1
   maltoheptaose + phosphate <-> D-Glucose 1-phosphate + Maltohexaose  (cytoplasm)
   Genes: KIN01S_RS09295

8. Glucose-1-phosphate cytidylyltransferase (EC 2.7.7.33)
   CTP + D-Glucose 1-phosphate + H+ <-> CDPglucose + Diphosphate  (cytoplasm)
   Genes: KIN01S_RS16955

9. Maltodextrin phosphorylase (maltopentaose), EC 2.4.1.1
   maltopentaose + phosphate <-> D-Glucose 1-phosphate + Maltotetraose  (cytoplasm)
   Genes: KIN01S_RS09295

10. Maltodextrin phosphorylase (maltohexaose), EC 2.4.1.1
   Maltohexaose + phosphate <-> D-Glucose 1-phosphate + maltopentaose  (cytoplasm)
   Genes: KIN01S_RS09295

11. 1,4-beta-D-Glucan glucohydrolase, EC 3.2.1.21
   cellobiose + H2O -> 2 D-glucose  (cytoplasm)
   Genes: KIN01S_RS19225 or KIN01S_RS06535 or KIN01S_RS12860 or KIN01S_RS20030

12. beta-fructofuranosidase, EC 3.2.1.26
   H2O + Sucrose 6-phosphate -> D-Fructose + D-Glucose 6-phosphate  (cytoplasm)
   Genes: KIN01S_RS12045

13. glycogen synthase (ADPGlc), EC 2.4.1.21
   ADP alpha-D-glucoside(2-) -> ADP + Glycogen + H+  (cytoplasm)
   Genes: KIN01S_RS09255

14. glycogen phosphorylase
   Glycogen + phosphate -> D-Glucose 1-phosphate  (cytoplasm)
   Genes: KIN01S_RS09295 or KIN01S_RS09260

15. Alpha-Glucosidase, EC 3.2.1.20
   H2O + Maltose -> 2 D-glucose  (cytoplasm)
   Genes: KIN01S_RS21175 or KIN01S_RS04605

16. maltose-6-phosphate hydrolase, EC 3.2.1.122
   H2O + Maltose 6-phosphate -> D-Glucose 6-phosphate + D-glucose  (cytoplasm)
   Genes: KIN01S_RS12480 or KIN01S_RS06190

17. maltose O-acetyltransferase, EC 2.3.1.79
   Acetyl-CoA + Maltose <-> Acetyl-maltose + CoA  (cytoplasm)
   Genes: KIN01S_RS04185

18. trehalose-6-phosphate hydrolase, EC 3.2.1.93
   H2O + alpha,alpha-Trehalose 6-phosphate -> D-Glucose 6-phosphate + D-glucose  (cytoplasm)
   Genes: KIN01S_RS15515

19. UDPglucose Pyrophosphohydrolase, EC 3.6.1.45, 3.6.1.8, 3.6.1.9
   H2O + UDPglucose -> D-Glucose 1-phosphate + 2 H+ + UMP  (cytoplasm)
   Genes: KIN01S_RS04085

Subsystem: Starch and sucrose metabolism